Model Exported from COBRA Toolbox (hongzhonglu/yeast_GEM_multi_omics_analysis): Sphingolipid metabolism
Organism: Saccharomyces cerevisiae S288C
15 reactions and 6 genes.

1. ceramide-3 synthase (26C)
   ceramide-2 (C26) + H+ + NADPH + oxygen => ceramide-3 (C26) + H2O + NADP(+)  (cytoplasm)
   Genes: SCS7

2. ceramide-4 synthase (26C)
   ceramide-3 (C26) + H+ + NADPH + oxygen => ceramide-4 (C26) + H2O + NADP(+)  (cytoplasm)
   Genes: SCS7

3. dihydroceramidase
   ceramide-2 (C26) + H2O => cerotic acid + phytosphingosine  (cytoplasm)
   Genes: YDC1
   Note: model.S(611,300) curated (PR #222)

4. dihydroceramidase
   cerotic acid + sphinganine <=> ceramide-1 (C26) + H2O  (cytoplasm)
   Genes: YDC1
   Note: model.S(611,298) curated (PR #222)

5. ceramide-1 hydroxylase (26C)
   ceramide-1 (C26) + H+ + NADPH + oxygen => ceramide-2' (C26) + H2O + NADP(+)  (cytoplasm)
   Genes: SCS7

6. phytoceramidase
   lignoceric acid + phytosphingosine => ceramide-2 (C24) + H2O  (cytoplasm)
   Genes: YPC1
   Note: model.S(611,708) curated (PR #222)

7. ceramide-3 synthase (24C)
   ceramide-2 (C24) + H+ + NADPH + oxygen => ceramide-3 (C24) + H2O + NADP(+)  (cytoplasm)
   Genes: SCS7

8. ceramide-4 synthase (24C)
   ceramide-3 (C24) + H+ + NADPH + oxygen => ceramide-4 (C24) + H2O + NADP(+)  (cytoplasm)
   Genes: SCS7

9. dihydroceramidase
   ceramide-2 (C24) + H2O => lignoceric acid + phytosphingosine  (cytoplasm)
   Genes: YDC1
   Note: model.S(611,299) curated (PR #222)

10. dihydroceramidase
   lignoceric acid + sphinganine <=> ceramide-1 (C24) + H2O  (cytoplasm)
   Genes: YDC1
   Note: model.S(611,297) curated (PR #222)

11. ceramide-1 hydroxylase (24C)
   ceramide-1 (C24) + H+ + NADPH + oxygen => ceramide-2' (C24) + H2O + NADP(+)  (cytoplasm)
   Genes: SCS7

12. sphingolipid long chain base kinase (phytosphingosine)
   ATP + phytosphingosine => ADP + H+ + phytosphingosine 1-phosphate  (cytoplasm)
   Genes: LCB5 or LCB4

13. sphingolipid long chain base kinase (sphinganine)
   ATP + sphinganine => ADP + H+ + sphinganine 1-phosphate  (cytoplasm)
   Genes: LCB5 or LCB4

14. 2-Propyn-1-al:NAD+ oxidoreductase
   H2O + NAD + 2-Propynal <=> 2 H+ + NADH + Propynoate  (cytoplasm)
   Genes: HFD1
   Note: added after new annotation (PR #142)

15. 3alpha,7alpha-Dihydroxy-5beta-cholestan-26-al:NAD+ oxidoreductase
   H2O + NAD + 3alpha,7alpha-Dihydroxy-5beta-cholestan-26-al <=> 2 H+ + NADH + 3alpha,7alpha-Dihydroxy-5beta-cholestanate  (cytoplasm)
   Genes: HFD1
   Note: added after new annotation (PR #142)

Genes: SCS7, YDC1, YPC1, LCB5, LCB4, HFD1